Path2Models BMID000000140535: Butanoate metabolism
Organism: Thermotoga maritima (strain ATCC 43589 / MSB8 / DSM 3109 / JCM 10099)
8 reactions and 26 genes.
The model assigns no subsystems; reactions are grouped by the KEGG pathway of their KEGG reaction, so a group may be only a fragment of its pathway. Arrows are two-way because the pipeline did not curate directions.

1. ATP:butanoate 1-phosphotransferase (MNXR6040_i), EC 2.7.2.7
   ATP + butyrate <=> butanoyl phosphate(2-) + ADP  (intracellular)
   Genes: TM1754 or TM1756 or MetaCyc_GC6P_1802_MONOMER or MetaCyc_GC6P_1804_MONOMER

2. butanoyl-CoA:phosphate butanoyltransferase (MNXR5821_i), EC 2.3.1.19
   CoA + butanoyl phosphate(2-) <=> butanoyl-CoA + phosphate  (intracellular)
   Genes: TM1755 or MetaCyc_GC6P_1159_MONOMER or MetaCyc_GC6P_1803_MONOMER

3. butanal:NADP+ oxidoreductase (CoA-acylating) (MNXR6304_i), EC 1.2.1.10, 1.2.1.57
   H(+) + butanoyl-CoA + NADPH <=> butanal + CoA + NADP(+)  (intracellular)

4. R03544 (MNXR15352_i), EC 1.1.1.-
   H(+) + NADH(2-) + butanal <=> butan-1-ol + NAD(+)  (intracellular)
   Genes: TM0298 or TM0412 or TM0436 or TM0583 or TM0820 or MetaCyc_GC6P_848_MONOMER

5. R03545 (MNXR5472_i), EC 1.1.1.-
   H(+) + butanal + NADPH <=> butan-1-ol + NADP(+)  (intracellular)
   Genes: TM0298 or TM0412 or TM0436 or TM0583 or TM0820

6. pyruvate:ferredoxin 2-oxidoreductase (CoA-acetylating) (MNXR56605_i), EC 1.2.7.-, 1.2.7.1
   H(+) + CO(2) + reduced ferredoxin + acetyl-CoA(4-) <=> CoA + oxidized ferredoxin + pyruvate  (intracellular)
   Genes: TM0015 or TM0016 or TM0017 or TM0018 or TM0381 or MetaCyc_GC6P_15_MONOMER or MetaCyc_GC6P_16_MONOMER or MetaCyc_GC6P_17_MONOMER or MetaCyc_GC6P_18_MONOMER

7. pyruvate:pyruvate acetaldehydetransferase (decarboxylating) (MNXR392_i), EC 2.2.1.6, 4.1.3.18
   H(+) + 2 pyruvate <=> CO(2) + 2-acetyllactate  (intracellular)
   Genes: TM0548 or TM0549 or MetaCyc_GC6P_572_MONOMER or MetaCyc_GC6P_573_MONOMER

8. Acetyl-CoA:formate C-acetyltransferase (MNXR4175_i), EC 1.97.1.4, 2.3.1.54
   CoA + pyruvate <=> acetyl-CoA(4-) + formate  (intracellular)
   Genes: TM0015 or TM0016 or TM0017 or TM0018 or TM0381

Genes: TM0015, TM0016, TM0017, TM0018, TM0381, MetaCyc_GC6P_15_MONOMER, MetaCyc_GC6P_16_MONOMER, MetaCyc_GC6P_17_MONOMER, MetaCyc_GC6P_18_MONOMER, TM0548, TM0549, MetaCyc_GC6P_572_MONOMER, MetaCyc_GC6P_573_MONOMER, TM1755, MetaCyc_GC6P_1159_MONOMER, MetaCyc_GC6P_1803_MONOMER, TM0298, TM0412, TM0436, TM0583, TM0820, MetaCyc_GC6P_848_MONOMER, TM1754, TM1756, MetaCyc_GC6P_1802_MONOMER, MetaCyc_GC6P_1804_MONOMER